# Cardiolipin Biosynthesis CL(15:0/i-15:0/i-16:0/i-18:0) (PW281311)

Organism: Mus musculus
Category: Metabolic
Propagated by homology from PW206835

## Reactions among these elements
1. Dihydroxyacetone phosphate + NADH => Glycerol 3-phosphate + NAD; catalysed by Glycerol-3-phosphate dehydrogenase [NAD(+)], cytoplasmic (Gpd1)
2. Pentadecanoyl-CoA + Glycerol 3-phosphate => Coenzyme A + LysoPA(15:0/0:0); catalysed by Glycerol-3-phosphate acyltransferase (Gpam), glycerol-3-phosphate acyltransferase

## Proteins
Glycerol-3-phosphate dehydrogenase [NAD(+)], cytoplasmic (Gpd1, P13707); Glycerol-3-phosphate dehydrogenase [NAD(+)], cytoplasmic (Gpd1, Q5DTS5); 1-Acyl-sn-glycerol-3-phosphate acyltransferase epsilon (Agpat5, Q9D1E8); 1-acyl-sn-glycerol-3-phosphate acyltransferase epsilon (Agpat5, Q8CGN6); Phosphatidate cytidylyltransferase 2 (Cds2, Q99L43); Phosphatidate cytidylyltransferase 2 (Cds2, Q6NSU1); CDP-diacylglycerol--glycerol-3-phosphate 3-phosphatidyltransferase, mitochondrial (Pgs1, Q8BHF7); CDP-diacylglycerol--glycerol-3-phosphate 3-phosphatidyltransferase, mitochondrial (Pgs1, Q8R4R7); Phosphatidylglycerophosphatase and protein-tyrosine phosphatase 1 (Ptpmt1, Q66GT5); Phosphatidylglycerophosphatase and protein-tyrosine phosphatase 1 (Ptpmt1, Q9D622); Glycerol-3-phosphate acyltransferase; Cardiolipin synthase

## Genes in the diagram
Gpam, Crls1

## Metabolites
CDP-DG(i-16:0/i-18:0); Coenzyme A; Cytidine monophosphate; Cytidine triphosphate; Dihydroxyacetone phosphate; Glycerol 3-phosphate; Hydrogen Ion; Isopentadecanoyl-CoA; LysoPA(15:0/0:0); NAD; NADH; Pentadecanoyl-CoA; PG(16:0/16:0); Phosphate; Pyrophosphate; Water

## Summary
Cardiolipin (CL) is an important component of the inner mitochondrial membrane where it constitutes about 20% of the total lipid composition. It is essential for the optimal function of numerous enzymes that are involved in mitochondrial energy metabolism (Wikipedia). Cardiolipin biosynthesis occurs mainly in the mitochondria, but there also exists an alternative synthesis route for CDP-diacylglycerol that takes place in the endoplasmic reticulum. This second route may supplement this pathway. All membrane-localized enzymes are coloured dark green in the image. First, dihydroxyacetone phosphate (or glycerone phosphate) from glycolysis is used by the cytosolic enzyme glycerol-3-phosphate dehydrogenase [NAD(+)] to synthesize sn-glycerol 3-phosphate. Second, the mitochondrial outer membrane enzyme glycerol-3-phosphate acyltransferase esterifies an acyl-group to the sn-1 position of sn-glycerol 3-phosphate to form 1-acyl-sn-glycerol 3-phosphate (lysophosphatidic acid or LPA). Third, the enzyme 1-acyl-sn-glycerol-3-phosphate acyltransferase converts LPA into phosphatidic acid (PA or 1,2-diacyl-sn-glycerol 3-phosphate) by esterifying an acyl-group to the sn-2 position of the glycerol backbone. PA is then transferred to the inner mitochondrial membrane to continue cardiolipin synthesis. Fourth, magnesium-dependent phosphatidate cytidylyltransferase catalyzes the conversion of PA into CDP-diacylglycerol. Fifth, CDP-diacylglycerol--glycerol-3-phosphate 3-phosphatidyltransferase synthesizes phosphatidylglycerophosphate (PGP). Sixth, phosphatidylglycerophosphatase and protein-tyrosine phosphatase dephosphorylates PGP to form phosphatidylglycerol (PG). Last, cardiolipin synthase catalyzes the synthesis of cardiolipin by transferring a phosphatidyl group from a second CDP-diacylglycerol to PG. It requires a divalent metal cation cofactor.